Database (ssbio/AraRoot): Valine, leucine and isoleucine degradation
Organism: Arabidopsis thaliana
4 reactions and 4 genes.
The model file names no subsystems; reactions are grouped by the subsystem or pathway that their identifiers have in BiGG, VMH, KEGG or MetaCyc, so a group may be only a fragment of its pathway.

1. (S)-Methylmalonate semialdehyde:NAD+ oxidoreductase
   (S)-Methylmalonate semialdehyde + NAD+ + CoA → Propanoyl-CoA + NADH + CO2  (cytosol)
   Genes: ALDH6B2 [AT2G14170]

2. (S)-Methylmalonate semialdehyde:NAD+ oxidoreductase
   H2O + NAD+ + (S)-Methylmalonate semialdehyde → Methylmalonate + NADH + 2 H+  (cytosol)
   Genes: ALDH7B4 [AT1G54100]

3. 3-Methylbutanoyl-CoA:(acceptor) 2,3-oxidoreductase
   FAD + 3-Methylbutanoyl-CoA → FADH2 + 3-Methylcrotonyl-CoA  (cytosol)
   Genes: IBR3 [AT3G06810]

4. 3-Methylcrotonoyl-CoA:carbon-dioxide ligase (ADP-forming)
   3-Methylglutaconyl-CoA + ADP + Orthophosphate + 2 H+ → HCO3- + ATP + 3-Methylcrotonyl-CoA  (cytosol)
   Genes: MCCB [AT4G34030]

Genes: ALDH6B2, ALDH7B4, IBR3, MCCB